One subsystem of AGORA 1.03 Lactobacillus reuteri MM4-1A, a genome-scale metabolic model of Lactobacillus reuteri MM4-1A: 7 reactions and 5 genes.

1. S-adenosylmethione:2-demthylmenaquinone methyltransferase (menaquinone 8)
   2-Demethylmenaquinone 8 + S-Adenosyl-L-methionine ⇌ S-Adenosyl-L-homocysteine + H+ + Menaquinone 8  (cytosol)
   Genes: 548485.3.peg.919

2. 2-heptaprenyl-1,4-naphthoquinone methyltransferase (EC 2.1.1.163)
   S-Adenosyl-L-methionine + Demethylphylloquinone ⇌ S-Adenosyl-L-homocysteine + H+ + phylloquinone  (cytosol)
   Genes: 548485.3.peg.919 or 548485.3.peg.919

3. R04987
   2-Octaprenylphenol + H+ + NADPH + O2 → 2-Octaprenyl-6-hydroxyphenol + H2O + NADP+  (cytosol)
   Genes: 548485.3.peg.1292

4. o-succinylbenzoate-CoA ligase, EC 6.2.1.26
   ATP + CoA + o-Succinylbenzoate → AMP + Diphosphate + O-Succinylbenzoyl-CoA  (cytosol)
   Genes: 548485.3.peg.1230

5. naphthoate synthase, EC 4.1.3.36
   O-Succinylbenzoyl-CoA → CoA + 1,4-Dihydroxy-2-naphthoate  (cytosol)
   Genes: 548485.3.peg.1229

6. 1,4-dihydroxy-2-naphthoate octaprenyltransferase (EC 2.5.1.74)
   1,4-Dihydroxy-2-naphthoate + Phytyl diphosphate ⇌ CO2 + Demethylphylloquinone + H+ + Diphosphate  (cytosol)
   Genes: 548485.3.peg.916

7. 1,4-dihydroxy-2-naphthoate octaprenyltransferase, EC 2.5.1.74
   1,4-Dihydroxy-2-naphthoate + H+ + all-trans-Octaprenyl diphosphate → 2-Demethylmenaquinol 8 + CO2 + Diphosphate  (cytosol)
   Genes: 548485.3.peg.916

Subsystem: Ubiquinone and other terpenoid-quinone biosynthesis